Peptidoglycan biosynthesis - Thermotoga petrophila RKU-1
KEGG pathway tpt00550
Organism: Thermotoga petrophila RKU-1 (Prokaryotes > Bacteria > Thermotogota > Thermotoga)
Derived from the reference map by orthology, which does not show that the pathway is active here.
Class: Metabolism > Glycan biosynthesis and metabolism

Peptidoglycan is a macromolecule made of long aminosugar strands cross-linked by short peptides. It forms the cell wall in bacteria surrounding the cytoplasmic membrane. The glycan strands are typically comprised of repeating N-acetylglucosamine (GlcNAc) and N-acetylmuramic acid (MurNAc) disaccharides. Each MurNAc is linked to a peptide of three to five amino acid residues. Disaccharide subunits are first assembled on the cytoplasmic side of the bacterial membrane on a polyisoprenoid anchor (lipid I and II). Polymerization of disaccharide subunits by transglycosylases and cross-linking of glycan strands by transpeptidases occur on the other side of the membrane. Bacterial cell wall biosynthesis inhibitors form a major class of antibiotics.

Reactions
  UDP-N-acetyl-alpha-D-glucosamine => UDP-N-acetyl-3-(1-carboxyvinyl)-D-glucosamine. Phosphoenolpyruvate + UDP-N-acetyl-alpha-D-glucosamine <=> UDP-N-acetyl-3-(1-carboxyvinyl)-D-glucosamine + Orthophosphate (R00660, EC 2.5.1.7). Catalysed by UDP-N-acetylglucosamine 1-carboxyvinyltransferase: Tpet_0816.
  UDP-N-acetyl-3-(1-carboxyvinyl)-D-glucosamine => UDP-N-acetylmuramate. UDP-N-acetylmuramate + NAD+ <=> UDP-N-acetyl-3-(1-carboxyvinyl)-D-glucosamine + NADH + H+ (R03191, EC 1.3.1.98). Catalysed by UDP-N-acetylmuramate dehydrogenase: Tpet_1010.
  UDP-N-acetylmuramate => UDP-N-acetylmuramoyl-L-alanine. ATP + UDP-N-acetylmuramate + L-Alanine <=> ADP + Orthophosphate + UDP-N-acetylmuramoyl-L-alanine (R03193, EC 6.3.2.8). Catalysed by UDP-N-acetylmuramate--alanine ligase: Tpet_0693.
  UDP-N-acetylmuramoyl-L-alanine => UDP-N-acetylmuramoyl-L-alanyl-D-glutamate. ATP + UDP-N-acetylmuramoyl-L-alanine + D-Glutamate <=> ADP + Orthophosphate + UDP-N-acetylmuramoyl-L-alanyl-D-glutamate (R02783, EC 6.3.2.9). Catalysed by UDP-N-acetylmuramoylalanine--D-glutamate ligase: Tpet_0690.
  UDP-N-acetylmuramoyl-L-alanyl-gamma-D-glutamyl-L-lysine + D-Alanyl-D-alanine => UDPMurNAc(oyl-L-Ala-D-gamma-Glu-L-Lys-D-Ala-D-Ala). ATP + UDP-N-acetylmuramoyl-L-alanyl-gamma-D-glutamyl-L-lysine + D-Alanyl-D-alanine <=> ADP + Orthophosphate + UDPMurNAc(oyl-L-Ala-D-gamma-Glu-L-Lys-D-Ala-D-Ala) (R04573, EC 6.3.2.10). Catalysed by UDP-N-acetylmuramoyl-tripeptide--D-alanyl-D-alanine ligase: Tpet_0688.
  UDPMurNAc(oyl-L-Ala-D-gamma-Glu-L-Lys-D-Ala-D-Ala) + di-trans,poly-cis-Undecaprenyl phosphate => MurAc(oyl-L-Ala-D-gamma-Glu-L-Lys-D-Ala-D-Ala)-diphospho-undecaprenol. UDPMurNAc(oyl-L-Ala-D-gamma-Glu-L-Lys-D-Ala-D-Ala) + di-trans,poly-cis-Undecaprenyl phosphate <=> UMP + MurAc(oyl-L-Ala-D-gamma-Glu-L-Lys-D-Ala-D-Ala)-diphospho-undecaprenol (R05629, EC 2.7.8.13). Catalysed by phospho-N-acetylmuramoyl-pentapeptide-transferase: Tpet_0689.
  MurAc(oyl-L-Ala-D-gamma-Glu-L-Lys-D-Ala-D-Ala)-diphospho-undecaprenol => Undecaprenyl-diphospho-N-acetylmuramoyl-(N-acetylglucosamine)-L-alanyl-gamma-D-glutamyl-L-lysyl-D-alanyl-D-alanine. MurAc(oyl-L-Ala-D-gamma-Glu-L-Lys-D-Ala-D-Ala)-diphospho-undecaprenol + UDP-N-acetyl-alpha-D-glucosamine <=> Undecaprenyl-diphospho-N-acetylmuramoyl-(N-acetylglucosamine)-L-alanyl-gamma-D-glutamyl-L-lysyl-D-alanyl-D-alanine + UDP (R05662, EC 2.4.1.227). Catalysed by UDP-N-acetylglucosamine--N-acetylmuramyl-(pentapeptide) pyrophosphoryl-undecaprenol N-acetylglucosamine transferase: Tpet_0692.
  UDP-N-acetylmuramoyl-L-alanyl-D-glutamate => UDP-N-acetylmuramoyl-L-alanyl-gamma-D-glutamyl-meso-2,6-diaminopimelate. ATP + UDP-N-acetylmuramoyl-L-alanyl-D-glutamate + meso-2,6-Diaminoheptanedioate <=> ADP + Orthophosphate + UDP-N-acetylmuramoyl-L-alanyl-gamma-D-glutamyl-meso-2,6-diaminopimelate (R02788, EC 6.3.2.13). Catalysed by UDP-N-acetylmuramoyl-L-alanyl-D-glutamate--2,6-diaminopimelate ligase: Tpet_0687.
  UDP-N-acetylmuramoyl-L-alanyl-gamma-D-glutamyl-meso-2,6-diaminopimelate + D-Alanyl-D-alanine => UDP-N-acetylmuramoyl-L-alanyl-D-glutamyl-6-carboxy-L-lysyl-D-alanyl-D-alanine. ATP + UDP-N-acetylmuramoyl-L-alanyl-gamma-D-glutamyl-meso-2,6-diaminopimelate + D-Alanyl-D-alanine <=> ADP + Orthophosphate + UDP-N-acetylmuramoyl-L-alanyl-D-glutamyl-6-carboxy-L-lysyl-D-alanyl-D-alanine (R04617, EC 6.3.2.10). Catalysed by UDP-N-acetylmuramoyl-tripeptide--D-alanyl-D-alanine ligase: Tpet_0688.
  UDP-N-acetylmuramoyl-L-alanyl-D-glutamyl-6-carboxy-L-lysyl-D-alanyl-D-alanine + di-trans,poly-cis-Undecaprenyl phosphate => Undecaprenyl-diphospho-N-acetylmuramoyl-L-alanyl-D-glutamyl-meso-2,6-diaminopimeloyl-D-alanyl-D-alanine. UDP-N-acetylmuramoyl-L-alanyl-D-glutamyl-6-carboxy-L-lysyl-D-alanyl-D-alanine + di-trans,poly-cis-Undecaprenyl phosphate <=> UMP + Undecaprenyl-diphospho-N-acetylmuramoyl-L-alanyl-D-glutamyl-meso-2,6-diaminopimeloyl-D-alanyl-D-alanine (R05630, EC 2.7.8.13). Catalysed by phospho-N-acetylmuramoyl-pentapeptide-transferase: Tpet_0689.
  Undecaprenyl-diphospho-N-acetylmuramoyl-L-alanyl-D-glutamyl-meso-2,6-diaminopimeloyl-D-alanyl-D-alanine => Undecaprenyl-diphospho-N-acetylmuramoyl-(N-acetylglucosamine)-L-alanyl-D-glutamyl-meso-2,6-diaminopimeloyl-D-alanyl-D-alanine. Undecaprenyl-diphospho-N-acetylmuramoyl-L-alanyl-D-glutamyl-meso-2,6-diaminopimeloyl-D-alanyl-D-alanine + UDP-N-acetyl-alpha-D-glucosamine <=> Undecaprenyl-diphospho-N-acetylmuramoyl-(N-acetylglucosamine)-L-alanyl-D-glutamyl-meso-2,6-diaminopimeloyl-D-alanyl-D-alanine + UDP (R05032, EC 2.4.1.227). Catalysed by UDP-N-acetylglucosamine--N-acetylmuramyl-(pentapeptide) pyrophosphoryl-undecaprenol N-acetylglucosamine transferase: Tpet_0692.
  UDP-N-acetyl-3-(1-carboxyvinyl)-D-glucosamine => UDP-N-acetylmuramate. UDP-N-acetylmuramate + NADP+ <=> UDP-N-acetyl-3-(1-carboxyvinyl)-D-glucosamine + NADPH + H+ (R03192, EC 1.3.1.98). Catalysed by UDP-N-acetylmuramate dehydrogenase: Tpet_1010.
  D-Alanine <=> D-Alanyl-D-alanine. ATP + 2 D-Alanine <=> ADP + Orthophosphate + D-Alanyl-D-alanine (R01150, EC 6.3.2.4). Catalysed by D-alanine-D-alanine ligase: Tpet_0358, Tpet_0665.
  trans,trans-Farnesyl diphosphate => di-trans,poly-cis-Undecaprenyl diphosphate. trans,trans-Farnesyl diphosphate + 8 Isopentenyl diphosphate <=> di-trans,poly-cis-Undecaprenyl diphosphate + 8 Diphosphate (R06447, EC 2.5.1.31). Catalysed by undecaprenyl diphosphate synthase: Tpet_1385.
  di-trans,poly-cis-Undecaprenyl diphosphate => di-trans,poly-cis-Undecaprenyl phosphate. di-trans,poly-cis-Undecaprenyl diphosphate + H2O <=> di-trans,poly-cis-Undecaprenyl phosphate + Orthophosphate (R05627, EC 3.6.1.27). Catalysed by undecaprenyl-diphosphatase: Tpet_0034.

Other genes on the map
  Tpet_0041: glycosyl transferase, family 51 [K05366; EC 2.4.99.28, 3.4.16.4]
  Tpet_0691: cell cycle protein [K03588; EC 2.4.99.28]
  Tpet_0088: cell cycle protein [K05837; EC 2.4.99.28]
  Tpet_0327: peptidoglycan glycosyltransferase [K05515; EC 3.4.16.4]
  Tpet_0057: Peptidoglycan glycosyltransferase [K03587; EC 3.4.16.4]
